Pathway: Degradation of aromatic compounds - Pelecanus crispus (Dalmatian pelican)
KEGG pathway pcri01220
Organism: Pelecanus crispus (Dalmatian pelican) (Eukaryotes > Animals > Birds > other Neoaves)
Derived from the reference map by orthology, which does not show that the pathway is active here.
Class: Pathway map

Reactions
* epsilon-Caprolactone => 6-Hydroxyhexanoic acid. epsilon-Caprolactone + H2O <=> 6-Hydroxyhexanoic acid (R03751, EC 3.1.1.17). Catalysed by gluconolactonase: 104025738, 104034536.
* 6-Hydroxyhexanoic acid => Adipate semialdehyde. 6-Hydroxyhexanoic acid + NADP+ <=> Adipate semialdehyde + NADPH + H+ (R05231, EC 1.1.1.2). Catalysed by alcohol dehydrogenase (NADP+): AKR1A1 (104035690).
* 1-Hydroxymethylnaphthalene => 1-Naphthaldehyde. 1-Hydroxymethylnaphthalene + NAD+ <=> 1-Naphthaldehyde + NADH + H+ (R06917, EC 1.1.1.1). Catalysed by S-(hydroxymethyl)glutathione dehydrogenase / alcohol dehydrogenase: 104030471.
* (2-Naphthyl)methanol => 2-Naphthaldehyde. (2-Naphthyl)methanol + NAD+ <=> 2-Naphthaldehyde + NADH + H+ (R06927, EC 1.1.1.1). Catalysed by S-(hydroxymethyl)glutathione dehydrogenase / alcohol dehydrogenase: 104030471.
